Propanoate metabolism - Staphylococcus aureus subsp. aureus JKD6008 (MRSA/VISA)
KEGG pathway suk00640
Organism: Staphylococcus aureus subsp. aureus JKD6008 (MRSA/VISA) (Prokaryotes > Bacteria > Bacilli > Staphylococcus)
Derived from the reference map by orthology, which does not show that the pathway is active here.
Class: Metabolism > Carbohydrate metabolism

[Reactions]
Oxaloacetate + Propanoyl-CoA <=> 2-Methylcitrate. 2-Methylcitrate + CoA <=> Propanoyl-CoA + Oxaloacetate + H2O (R00931, EC 2.3.3.5). Catalysed by 2-methylcitrate synthase: citZ (SAA6008_01662).
(Z)-But-2-ene-1,2,3-tricarboxylate <=> (2S,3R)-3-Hydroxybutane-1,2,3-tricarboxylate. (2S,3R)-3-Hydroxybutane-1,2,3-tricarboxylate <=> (Z)-But-2-ene-1,2,3-tricarboxylate + H2O (R04425, EC 4.2.1.99). Catalysed by aconitate hydratase A / 2-methylisocitrate dehydratase: citB (SAA6008_01315).
Propanoyl-CoA <=> Propionyladenylate. Propionyladenylate + CoA <=> AMP + Propanoyl-CoA (R00926, EC 6.2.1.1). Catalysed by acetyl-CoA synthetase: acsA (SAA6008_01703), acsA2 (SAA6008_02666).
Propionyladenylate <=> Propanoate. ATP + Propanoate <=> Diphosphate + Propionyladenylate (R01354, EC 6.2.1.1). Catalysed by acetyl-CoA synthetase: acsA, acsA2.
Propanoyl phosphate <=> Propanoyl-CoA. Propanoyl-CoA + Orthophosphate <=> Propanoyl phosphate + CoA (R00921, EC 2.3.1.8). Catalysed by phosphate acetyltransferase: eutD (SAA6008_00595).
2-Oxobutanoate <=> Propanoyl-CoA. 2-Oxobutanoate + CoA <=> Propanoyl-CoA + Formate (R06987, EC 2.3.1.54). Catalysed by formate C-acetyltransferase: pflB (SAA6008_00194).
Thiamin diphosphate + 2-Oxobutanoate => 2-(alpha-Hydroxypropyl)thiamine diphosphate. 2-Oxobutanoate + Thiamin diphosphate <=> 2-(alpha-Hydroxypropyl)thiamine diphosphate + CO2 (R10996, EC 1.2.4.4). Catalysed by 2-oxoisovalerate dehydrogenase E1 component subunit alpha: acoA (SAA6008_01487); 2-oxoisovalerate dehydrogenase E1 component subunit beta: bfmBAB (SAA6008_01486).
2-(alpha-Hydroxypropyl)thiamine diphosphate + Enzyme N6-(lipoyl)lysine <=> Enzyme N6-(S-propyldihydrolipoyl)lysine + Thiamin diphosphate (R10997, EC 1.2.4.4). Catalysed by 2-oxoisovalerate dehydrogenase E1 component subunit alpha: acoA; 2-oxoisovalerate dehydrogenase E1 component subunit beta: bfmBAB.
Enzyme N6-(S-propyldihydrolipoyl)lysine => Enzyme N6-(dihydrolipoyl)lysine + Propanoyl-CoA. Propanoyl-CoA + Enzyme N6-(dihydrolipoyl)lysine <=> CoA + Enzyme N6-(S-propyldihydrolipoyl)lysine (R10998, EC 2.3.1.168). Catalysed by 2-oxoisovalerate dehydrogenase E2 component (dihydrolipoyl transacylase): bfmB (SAA6008_01485).
Enzyme N6-(dihydrolipoyl)lysine => Enzyme N6-(lipoyl)lysine. Enzyme N6-(dihydrolipoyl)lysine + NAD+ <=> Enzyme N6-(lipoyl)lysine + NADH + H+ (R07618, EC 1.8.1.4). Catalysed by dihydrolipoyl dehydrogenase: pdhD (SAA6008_01051), lpdA (SAA6008_01488).
Propanoate <=> Propanoyl-CoA. Acetyl-CoA + Propanoate <=> Acetate + Propanoyl-CoA (R00928, EC 2.8.3.1). Catalysed by propionate CoA-transferase: fadX (SAA6008_00204).
Propanoate <=> Propanoyl phosphate. ATP + Propanoate <=> ADP + Propanoyl phosphate (R01353, EC 2.7.2.1). Catalysed by acetate kinase: ackA (SAA6008_01679).
Propenoyl-CoA => Propanoyl-CoA. Propanoyl-CoA + NADP+ <=> Propenoyl-CoA + NADPH + H+ (R00919, EC 1.3.1.-). Catalysed by acrylyl-CoA reductase (NADPH): SAA6008_02408.
beta-Alanine <=> 3-Oxopropanoate. beta-Alanine + 2-Oxoglutarate <=> 3-Oxopropanoate + L-Glutamate (R00908, EC 2.6.1.19). Catalysed by 4-aminobutyrate aminotransferase: SAA6008_02661.
Acetyl-CoA => Malonyl-CoA. ATP + Acetyl-CoA + HCO3- <=> ADP + Orthophosphate + Malonyl-CoA (R00742, EC 6.4.1.2). Catalysed by acetyl-CoA carboxylase, biotin carboxylase subunit: accC (SAA6008_01496), accC_1 (SAA6008_01576); acetyl-CoA carboxylase carboxyl transferase subunit alpha: accA (SAA6008_01668); acetyl-CoA carboxylase carboxyl transferase subunit beta: accD (SAA6008_01669); acetyl-CoA carboxylase biotin carboxyl carrier protein: accB (SAA6008_01497), accB_1 (SAA6008_01577).
Succinate <=> Succinyl-CoA. ATP + Succinate + CoA <=> ADP + Orthophosphate + Succinyl-CoA (R00405, EC 6.2.1.5). Catalysed by succinyl-CoA synthetase alpha subunit: sucD (SAA6008_01201); succinyl-CoA synthetase beta subunit: sucC (SAA6008_01200).
2-Hydroxybutanoic acid <=> 2-Oxobutanoate. 2-Hydroxybutanoic acid + NAD+ <=> 2-Oxobutanoate + NADH + H+ (R01000, EC 1.1.1.27). Catalysed by L-lactate dehydrogenase: ldh (SAA6008_00211), ldh2 (SAA6008_02659).
(S)-Lactate <=> Lactoyl-CoA. Lactoyl-CoA + Propanoate <=> (S)-Lactate + Propanoyl-CoA (R01449, EC 2.8.3.1). Catalysed by propionate CoA-transferase: fadX.
